Pathway: Nitrotoluene degradation - Paenibacillus sp. FSL R5-0345
KEGG pathway paef00633
Organism: Paenibacillus sp. FSL R5-0345 (Prokaryotes > Bacteria > Bacilli > Paenibacillus)
Projected from a reference pathway through KEGG orthologs, so not all of it need apply to this organism.
Class: Metabolism > Xenobiotics biodegradation and metabolism

Reactions
Trinitrotoluene => 4-Hydroxylamino-2,6-dinitrotoluene. Trinitrotoluene + 2 NADPH + 2 H+ <=> 4-Hydroxylamino-2,6-dinitrotoluene + 2 NADP+ + H2O (R08014, EC 1.-.-.-). Catalysed by N-ethylmaleimide reductase: R50345_15940.
2,4-Diamino-6-nitrotoluene <=> 2,4-Diamino-6-hydroxylaminotoluene (R08034, EC 1.2.7.1). Catalysed by pyruvate ferredoxin oxidoreductase alpha subunit: R50345_17345; pyruvate ferredoxin oxidoreductase gamma subunit: R50345_17350.
Trinitrotoluene => 4-Hydroxylamino-2,6-dinitrotoluene. Trinitrotoluene + 2 NADH + 2 H+ <=> 4-Hydroxylamino-2,6-dinitrotoluene + 2 NAD+ + H2O (R08017, EC 1.-.-.-). Catalysed by N-ethylmaleimide reductase: R50345_15940.
Trinitrotoluene => 2-Hydroxylamino-4,6-dinitrotoluene. Trinitrotoluene + 2 NADH + 2 H+ <=> 2-Hydroxylamino-4,6-dinitrotoluene + 2 NAD+ + H2O (R08042, EC 1.-.-.-). Catalysed by N-ethylmaleimide reductase: R50345_15940.
